Path2Models BMID000000141540: genome-scale metabolic model of Moranella endobia (strain PCIT)
Generated automatically from KEGG and MetaCyc with the SuBliMinaL Toolbox for the Path2Models project (PMID 24180668). The file also holds 718 placeholder transport steps without genes, one for each metabolite, which are not listed.

The model has 537 reactions, 1382 metabolites and 314 genes. Metabolites by compartment: intracellular 677, extracellular 672, biomass 33.
The model assigns no subsystems; reactions are grouped by the KEGG pathway of their KEGG reaction, so a group may be only a fragment of its pathway. Arrows are two-way because the pipeline did not curate directions.

Subsystems (reactions, genes):
- Reactions with no subsystem: 253, 122
- Fatty acid biosynthesis: 41, 9
- Purine metabolism: 26, 25
- Glycolysis / Gluconeogenesis: 22, 23
- Aminoacyl-tRNA biosynthesis: 22, 45
- Pyruvate metabolism: 18, 16
- Citrate cycle (TCA cycle): 17, 7
- Phenylalanine, tyrosine and tryptophan biosynthesis: 15, 16
- Vitamin B6 metabolism: 14, 7
- Methane metabolism: 13, 19
- Pentose phosphate pathway: 13, 15
- Porphyrin and chlorophyll metabolism: 13, 8
- Carbon fixation pathways in prokaryotes: 11, 15
- Pyrimidine metabolism: 11, 26
- Carbon fixation in photosynthetic organisms: 10, 11
- Fructose and mannose metabolism: 8, 9
- Biotin metabolism: 8, 4
- Glycine, serine and threonine metabolism: 7, 10
- Sulfur metabolism: 7, 8
- Lipopolysaccharide biosynthesis: 7, 12
- Pantothenate and CoA biosynthesis: 7, 8
- Arginine and proline metabolism: 6, 6
- Inositol phosphate metabolism: 5, 4
- Propanoate metabolism: 5, 8
- Alanine, aspartate and glutamate metabolism: 5, 6
- Lysine biosynthesis: 5, 5
- Selenocompound metabolism: 5, 4
- Peptidoglycan biosynthesis: 5, 6
- Thiamine metabolism: 5, 4
- Valine, leucine and isoleucine degradation: 4, 3
- Biosynthesis of unsaturated fatty acids: 4, 3
- Lipoic acid metabolism: 4, 2
- Galactose metabolism: 4, 1
- Glycerophospholipid metabolism: 4, 2
- Butanoate metabolism: 4, 4
- Glyoxylate and dicarboxylate metabolism: 4, 0
- Amino sugar and nucleotide sugar metabolism: 3, 5
- Cysteine and methionine metabolism: 3, 4
- Nitrogen metabolism: 3, 3
- Glutathione metabolism: 2, 2
- Taurine and hypotaurine metabolism: 2, 4
- Streptomycin biosynthesis: 2, 2
- Riboflavin metabolism: 2, 4
- Terpenoid backbone biosynthesis: 2, 2
- Starch and sucrose metabolism: 1, 2
- Benzoxazinoid biosynthesis: 1, 3
- Tetracycline biosynthesis: 1, 4
- Aflatoxin biosynthesis: 1, 4
- beta-Alanine metabolism: 1, 2
- One carbon pool by folate: 1, 1
- Zeatin biosynthesis: 1, 1
- Biosynthesis of ansamycins: 1, 1
- Phenylalanine metabolism: 1, 0
- Benzoate degradation: 1, 0
- Dioxin degradation: 1, 0
- Xylene degradation: 1, 0
- Folate biosynthesis: 1, 0
- D-Glutamine and D-glutamate metabolism: 1, 2

Biomass reaction BIOMASS_REACTION: glycine + L-tyrosine zwitterion + L-aspartate(1-) + L-lysinium(1+) + L-threonine zwitterion + L-isoleucine zwitterion + L-leucine zwitterion + L-valine zwitterion + L-argininium(1+) + L-asparagine zwitterion + glutamate(1-) + L-glutamine zwitterion + L-proline + L-histidine zwitterion + L-alanine zwitterion + L-serine + L-cysteine zwitterion + L-methionine zwitterion + L-phenylalanine + L-tryptophan zwitterion + AMP + GMP(3-) + CMP + UMP(2-) + dAMP + dGMP(2-) + dCMP(2-) + dTMP + glycogen + ATP => ADP + phosphate + biomass